Pyruvate metabolism in Fibrobacter succinogenes (strain ATCC 19169 / S85)
Subsystem of Path2Models BMID000000142648, a genome-scale metabolic model of Fibrobacter succinogenes (strain ATCC 19169 / S85). It holds 24 reactions and 22 genes.
The model assigns no subsystems; reactions are grouped by the KEGG pathway of their KEGG reaction, so a group may be only a fragment of its pathway. Arrows are two-way because the pipeline did not curate directions.

1. acetyl-CoA:phosphate acetyltransferase, EC 2.3.1.8
   CoA + acetyl phosphate(2-) ⇌ acetyl-CoA(4-) + phosphate  (intracellular)
   Genes: FSU_1793

2. acetyl-CoA:3-methyl-2-oxobutanoate C-acetyltransferase (thioester-hydrolysing, carboxymethyl-forming), EC 2.3.3.13, 4.1.3.12
   H2O + acetyl-CoA(4-) + 3-methyl-2-oxobutanoate ⇌ H(+) + CoA + (2S)-2-isopropylmalate(2-)  (intracellular)
   Genes: FSU_0008 or FSU_2908

3. Acetyl-CoA:formate C-acetyltransferase, EC 1.97.1.4, 2.3.1.54
   CoA + pyruvate ⇌ acetyl-CoA(4-) + formate  (intracellular)
   Genes: FSU_1495

4. acetyl adenylate:CoA acetyltransferase, EC 6.2.1.1
   H(+) + AMP + acetyl-CoA(4-) ⇌ CoA + acetyl AMP  (intracellular)
   Genes: FSU_0296

5. ATP:acetate adenylyltransferase, EC 6.2.1.1
   H(+) + acetate + ATP ⇌ diphosphate(3-) + acetyl AMP  (intracellular)
   Genes: FSU_0296

6. diphosphate:acetate phosphotransferase, EC 2.7.2.12
   acetyl phosphate(2-) + phosphate ⇌ diphosphate(3-) + acetate  (intracellular)
   Genes: FSU_1977

7. ATP:acetate phosphotransferase, EC 2.7.2.1, 2.7.2.15
   acetyl phosphate(2-) + ADP ⇌ acetate + ATP  (intracellular)
   Genes: FSU_1977

8. Acetate:CoA ligase (ADP-forming), EC 6.2.1.13
   CoA + acetate + ATP ⇌ acetyl-CoA(4-) + ADP + phosphate  (intracellular)
   Genes: FSU_0296

9. pyruvate:ferredoxin 2-oxidoreductase (CoA-acetylating), EC 1.2.7.-, 1.2.7.1
   H(+) + CO(2) + reduced ferredoxin + acetyl-CoA(4-) ⇌ CoA + oxidized ferredoxin + pyruvate  (intracellular)
   Genes: FSU_1495 or FSU_0139

10. Pyruvate:carbon-dioxide ligase (ADP-forming), EC 6.4.1.1
   pyruvate + ATP + bicarbonate ⇌ H(+) + oxaloacetate + ADP + phosphate  (intracellular)
   Genes: FSU_1289 or FSU_2086

11. GTP:oxaloacetate carboxy-lyase (adding GTP;phosphoenolpyruvate-forming), EC 4.1.1.32
   H(+) + oxaloacetate + GTP ⇌ CO(2) + GDP(2-) + phosphoenolpyruvate  (intracellular)
   Genes: FSU_0213

12. ITP:oxaloacetate carboxy-lyase (adding ITP; phosphoenolpyruvate-forming), EC 4.1.1.32, 4.1.1.49
   H(+) + CO(2) + phosphoenolpyruvate + IDP ⇌ ITP(3-) + oxaloacetate  (intracellular)
   Genes: FSU_0213

13. (S)-malate:NAD+ oxidoreductase, EC 1.1.1.299, 1.1.1.37, 1.1.1.38
   H(+) + NADH(2-) + oxaloacetate ⇌ NAD(+) + (S)-malate  (intracellular)
   Genes: FSU_3185

14. (S)-malate hydro-lyase (fumarate-forming), EC 4.2.1.2
   H2O + fumarate(2-) ⇌ (S)-malate  (intracellular)
   Genes: FSU_0807 or FSU_3231 or FSU_3233

15. (S)-Malate:NADP+ oxidoreductase(oxaloacetate-decarboxylating), EC 1.1.1.38, 1.1.1.39, 1.1.1.40, 4.1.1.3
   CO(2) + pyruvate + NADPH ⇌ NADP(+) + (S)-malate  (intracellular)
   Genes: FSU_1232

16. (S)-malate:NAD+ oxidoreductase (decarboxylating), EC 1.1.1.38, 1.1.1.39, 1.1.1.40, 4.1.1.3
   NAD(+) + (S)-malate ⇌ NADH(2-) + CO(2) + pyruvate  (intracellular)
   Genes: FSU_1232

17. oxaloacetate carboxy-lyase (pyruvate-forming), EC 1.1.1.38, 1.1.1.40, 4.1.1.-, 4.1.1.3
   H(+) + oxaloacetate ⇌ CO(2) + pyruvate  (intracellular)
   Genes: FSU_2086 or FSU_1289

18. pyruvate:thiamin diphosphate acetaldehydetransferase (decarboxylating), EC 1.2.4.1, 2.2.1.6, 4.1.1.1
   H(+) + H(+) + pyruvate + Thiamine diphosphate ⇌ CO(2) + 2-Hydroxyethyl-ThPP  (intracellular)
   Genes: FSU_3283 or FSU_3284

19. ATP:oxaloacetate carboxy-lyase (transphosphorylating;phosphoenolpyruvate-forming), EC 4.1.1.49
   CO(2) + ADP + phosphoenolpyruvate ⇌ ATP + oxaloacetate  (intracellular)
   Genes: FSU_0213

20. phosphate:oxaloacetate carboxy-lyase (adding phosphate;phosphoenolpyruvate-forming), EC 4.1.1.31
   H(+) + oxaloacetate + phosphate ⇌ CO(2) + H2O + phosphoenolpyruvate  (intracellular)
   Genes: FSU_0213

21. ATP:pyruvate 2-O-phosphotransferase, EC 2.7.1.40
   pyruvate + ATP ⇌ H(+) + ADP + phosphoenolpyruvate  (intracellular)
   Genes: FSU_3059

22. (S)-malate:NADP+ oxidoreductase, EC 1.1.1.299, 1.1.1.82
   H(+) + oxaloacetate + NADPH ⇌ NADP(+) + (S)-malate  (intracellular)
   Genes: FSU_3185

23. (R)-S-Lactoylglutathione methylglyoxal-lyase (isomerizing), EC 4.4.1.5
   methylglyoxal + glutathione ⇌ (R)-S-lactoylglutathionate(1-)  (intracellular)
   Genes: FSU_1921

24. Succinate:ubiquinone oxidoreductase, EC 1.3.5.1
   succinate(2-) + Ubiquinone ⇌ Ubiquinol + fumarate(2-)  (intracellular)
   Genes: FSU_3060 or FSU_3061 or FSU_3062